KBase model GCF_001586255.1: genome-scale metabolic model of Zhongshania aliphaticivorans

The model has 1070 reactions, 1009 metabolites and 806 genes. Metabolites by compartment: cytosol 952, extracellular space 57.
The model file names no subsystems; reactions are grouped by the subsystem or pathway that their identifiers have in BiGG, VMH, KEGG or MetaCyc, so a group may be only a fragment of its pathway.

Subsystems (reactions, genes):
- Reactions with no subsystem: 204, 238
- Glycerophospholipid metabolism: 106, 25
- Exchange and demand reactions: 59, 0
- Purine metabolism: 43, 37
- Transport: 43, 43
- Porphyrin and chlorophyll metabolism: 38, 27
- Pyrimidine metabolism: 33, 30
- Fatty acid biosynthesis: 20, 54
- Phenylalanine, tyrosine and tryptophan biosynthesis: 19, 19
- Glycolysis / Gluconeogenesis: 18, 33
- Fatty acid elongation: 18, 47
- Arginine and proline metabolism: 18, 22
- Lipopolysaccharide biosynthesis: 18, 10
- Cysteine and methionine metabolism: 17, 18
- Valine, leucine and isoleucine degradation: 17, 63
- Glycine, serine and threonine metabolism: 17, 23
- Oxidative Phosphorylation: 16, 24
- Alanine, aspartate and glutamate metabolism: 15, 22
- Ubiquinone and other terpenoid-quinone biosynthesis: 15, 13
- Folate biosynthesis: 13, 13
- Terpenoid backbone biosynthesis: 12, 8
- Citrate cycle (TCA cycle): 11, 11
- Pantothenate and CoA biosynthesis: 11, 10
- Histidine metabolism: 11, 19
- Nicotinate and nicotinamide metabolism: 11, 11
- Pentose phosphate pathway: 11, 11
- Valine, leucine and isoleucine biosynthesis: 10, 9
- Glyoxylate and dicarboxylate metabolism: 10, 18
- Pyruvate metabolism: 10, 9
- Lipopolysaccharide Biosynthesis / Recycling: 10, 0
- Vitamin B6 metabolism: 9, 8
- Riboflavin metabolism: 9, 7
- Lysine biosynthesis: 9, 6
- Glutathione metabolism: 8, 9
- Inorganic Ion Transport and Metabolism: 8, 16
- Peptidoglycan biosynthesis: 7, 4
- One carbon pool by folate: 7, 5
- Transport, Inner Membrane: 7, 8
- Fatty Acid Degradation: 7, 50
- Phenylalanine metabolism: 6, 13
- Amino sugar and nucleotide sugar metabolism: 6, 5
- Thiamine metabolism: 6, 4
- Cofactor and Prosthetic Group Biosynthesis: 5, 6
- Streptomycin biosynthesis: 5, 6
- Nitrogen metabolism: 5, 5
- Propanoate metabolism: 5, 3
- Lysine degradation: 4, 13
- Sulfur metabolism: 4, 3
- Synthesis and degradation of ketone bodies: 4, 5
- beta-Alanine metabolism: 4, 29
- Fructose and mannose metabolism: 4, 5
- Starch and sucrose metabolism: 3, 2
- D-Glutamine and D-glutamate metabolism: 3, 3
- Biotin metabolism: 3, 3
- Glycerolipid metabolism: 3, 16
- glycerol-3-phosphate to cytochrome bo oxidase electron transfer: 2, 1
- Transport, extracellular: 2, 1
- Transport, Vacuolar: 2, 1
- Inositol phosphate metabolism: 2, 1
- Methane metabolism: 2, 2
- Carbon fixation in photosynthetic organisms: 2, 2
- Aminobenzoate degradation: 2, 5
- superpathway of chorismate metabolism: 2, 1
- Citric Acid Cycle: 2, 4
- Butanoate metabolism: 2, 18
- adenosylcobalamin biosynthesis II (aerobic): 2, 1
- D-Alanine metabolism: 2, 1
- aerobic respiration I (cytochrome c): 2, 6
- long-chain fatty acid activation: 2, 16
- Valine, leucine, and isoleucine metabolism: 2, 8
- Lipid A-core biosynthesis (E. coli K-12): 2, 0
- Biosynthesis of siderophore group nonribosomal peptides: 1, 1
- superpathway of (Kdo)2-lipid A biosynthesis: 1, 1
- (aminomethyl)phosphonate degradation: 1, 1
- Cysteine Metabolism: 1, 2
- Purine and Pyrimidine Biosynthesis: 1, 1
- poly(ribitol phosphate) wall teichoic acid biosynthesis I (B. subtilis): 1, 1
- Cyanoamino acid metabolism: 1, 1
- Teichoic acid biosynthesis: 1, 1
- superpathway of phospholipid biosynthesis I (bacteria): 1, 4
- Peptidoglycan Metabolism: 1, 1
- Pentose and glucuronate interconversions: 1, 1
- superoxide radicals degradation: 1, 2
- Galactose metabolism: 1, 1
- Taurine and hypotaurine metabolism: 1, 1
- Oxidoreduction of electron transfer metabolites: 1, 3
- rubber biosynthesis: 1, 1
- Lipids: 1, 1
- ATP biosynthesis: 1, 6
- superpathway of methylglyoxal degradation: 1, 1
- ophiobolin F biosynthesis: 1, 1
- Quinone Biosynthesis: 1, 1
- Selenocompound metabolism: 1, 1
- Benzoate degradation: 1, 1
- pyruvate fermentation to hexanol (engineered): 1, 1
- L-valine degradation I: 1, 1
- Central Metabolism: 1, 2
- Carbon fixation pathways in prokaryotes: 1, 4
- superpathway of cytosolic glycolysis (plants), pyruvate dehydrogenase and TCA cycle: 1, 3
- Channel-type facilitator: 1, 3
- Styrene degradation: 1, 1
- trehalose biosynthesis I: 1, 1
- Nucleotide Metabolism: 1, 1
- superpathway of histidine, purine, and pyrimidine biosynthesis: 1, 1
- Transport, Outer Membrane Porin: 1, 4
- Tryptophan metabolism: 1, 1
- Respiration: 1, 2
- superpathway of purine nucleotides de novo biosynthesis II: 1, 1
- pentose phosphate pathway (oxidative branch) I: 1, 1
- Fatty acid activation: 1, 16
- Toluene degradation: 1, 0
- Fatty acid synthesis: 1, 0
- Threonine and Lysine Metabolism: 1, 0
- L-lysine biosynthesis I: 1, 0

Biomass reaction GramNegativeBiomass auto biomass: 35.5403 H2O + 40.1102 ATP + 0.00309647 NAD + 0.00309647 NADP + 0.00309647 CoA + 0.00309647 FAD + 0.00309647 Pyridoxal phosphate + 0.00309647 S-Adenosyl-L-methionine + 0.219088 L-Glutamate + 0.00309647 Heme + 0.00309647 Mn2+ + 0.50987 Glycine + 0.00309647 Zn2+ + 0.427934 L-Alanine + 0.135407 GTP + 0.285438 L-Lysine + 0.200831 L-Aspartate + 0.00309647 GSH + 0.00309647 Sulfate + 0.246697 L-Arginine + 0.0841036 CTP + 0.219088 L-Glutamine + 0.179456 L-Serine + 0.00309647 TPP + 0.00309647 Cu2+ + 0.127801 L-Methionine + 0.0908319 UTP + 0.00309647 Ca2+ + 0.0472019 L-Tryptophan + 0.154519 L-Phenylalanine + 0.120677 L-Tyrosine + 0.0761465 L-Cysteine + 0.00309647 Tetrahydrofolate + 0.00309647 Cl- + 0.375389 L-Leucine + 0.0157963 dATP + 0.00309647 Putrescine + 0.0792636 L-Histidine + 0.184355 L-Proline + 0.200831 L-Asparagine + 0.00309647 Co2+ + 0.352233 L-Valine + 0.211073 L-Threonine + 0.00309647 Calomide + 0.00309647 10-Formyltetrahydrofolate + 0.00309647 K+ + 0.00309647 Riboflavin + 0.0162448 dGTP + 0.00309647 Mg + 0.00309647 Spermidine + 0.241799 L-Isoleucine + 0.00309647 5-Methyltetrahydrofolate + 0.0162448 dCTP + 0.0157963 TTP + 0.00309647 Siroheme + 0.0250106 Bactoprenyl diphosphate + 0.00309647 Fe2+ + 0.00309647 fe3 + 0.00309647 ACP + 0.00309647 2-Demethylmenaquinone 8 + 0.0250106 core oligosaccharide lipid A + 0.00309647 Menaquinone 8 + 0.010648 phosphatidylethanolamine dioctadecanoyl + 0.010648 Phosphatidylglycerol dioctadecanoyl + 0.00309647 Ubiquinone-8 + 0.0250106 Peptidoglycan polymer (n subunits) + 0.010648 Diisoheptadecanoylphosphatidylethanolamine + 0.010648 Dianteisoheptadecanoylphosphatidylethanolamine + 0.010648 Diisoheptadecanoylphosphatidylglycerol + 0.010648 Dianteisoheptadecanoylphosphatidylglycerol + 0.010648 Stearoylcardiolipin (B. subtilis) + 0.010648 Isoheptadecanoylcardiolipin (B. subtilis) + 0.010648 Anteisoheptadecanoylcardiolipin (B. subtilis) + Protein biosynthesis + DNA replication + RNA transcription => 40 ADP + 39.9969 Phosphate + 0.4846 PPi + 40 H+ + 0.00309647 Dimethylbenzimidazole + 0.00309647 Cobinamide + Biomass + 0.00309647 apo-ACP + 0.0250106 Peptidoglycan polymer (n-1 subunits)